Recon (CompBtBs/COBRAxy): Glycine, serine, alanine, and threonine metabolism
Organism: an organism or community that the file does not name
47 reactions and 29 genes.

1. Aminoacetone:Oxygen Oxidoreductase (Deaminating) (Flavin-Containing) (AACTOOR), EC 1.4.3.6
   H2O + Oxygen + Ammonioacetone -> Hydrogen Peroxide + Ammonium + Methylglyoxal  (cytosol)
   Genes: G_8639__46__1
   Evidence: PMID 10328770, 12878330

2. Choline Dehydrogenase (FAD Acceptor), Mitochondrial (CHOLD2m), EC 1.1.99.1
   FAD + Choline -> FADH2 + Betaine Aldehyde  (mitochondrion)
   Genes: G_55349__46__1
   Evidence: PMID 15321791

3. Betaine-Aldehyde Dehydrogenase, Mitochondrial (BETALDHxm), EC 1.2.1.8
   H2O + NAD+ + Betaine Aldehyde -> 2 H+ + NADH + Glycine Betaine  (mitochondrion)
   Evidence: PMID 15321791

4. Dimethylglycine Dehydrogenase, Mitochondrial (DMGDHm), EC 1.5.99.2
   H2O + FAD + N,N-Dimethylglycine -> FADH2 + Formaldehyde + Sarcosine  (mitochondrion)
   Genes: G_29958__46__1
   Evidence: PMID 10767172, 1123190

5. Glycine Hydroxymethyltransferase, Reversible, Mitochondrial (GHMT2rm), EC 2.1.2.1
   5,6,7,8-Tetrahydrofolate + L-Serine <-> H2O + Glycine + 5,10-Methylenetetrahydrofolate  (mitochondrion)
   Genes: G_6472__46__1 or G_6470__46__1
   Evidence: PMID 8505317, 8611185, 9038835

6. 5-Aminolevulinate Synthase (ALASm), EC 2.3.1.37
   H+ + Glycine + Succinyl Coenzyme A -> CoA + CO2 + 5-Amino-4-Oxopentanoate  (mitochondrion)
   Genes: G_212__46__1 or G_23464__46__1 or G_211__46__2 or G_211__46__2
   Evidence: PMID 2263504

7. Glycine-Cleavage Complex (Lipoamide), Mitochondrial (GCC2am), EC 1.4.4.2
   H+ + Glycine + Lipoamide <-> CO2 + S-Aminomethyldihydrolipoamide  (mitochondrion)
   Genes: G_275__46__1 and G_1738__46__1 and G_2731__46__1 and G_2653__46__1
   Evidence: PMID 15355973

8. Glycine-Cleavage System (Lipoamide) Irreversible, Mitochondrial (GCC2bim), EC 2.1.2.10
   5,6,7,8-Tetrahydrofolate + S-Aminomethyldihydrolipoamide -> Ammonium + 5,10-Methylenetetrahydrofolate + Dihydrolipoamide  (mitochondrion)
   Genes: G_275__46__1 and G_1738__46__1 and G_2731__46__1 and G_2653__46__1
   Evidence: PMID 15355973

9. Glycine-Cleavage Complex (Lipoamide), Mitochondrial (GCC2cm), EC 2.1.2.10
   NAD+ + Dihydrolipoamide <-> H+ + NADH + Lipoamide  (mitochondrion)
   Genes: G_275__46__1 and G_1738__46__1 and G_2731__46__1 and G_2653__46__1
   Evidence: PMID 15355973

10. Glycine-Cleavage Complex (Lipoylprotein), Mitochondrial (GCCam), EC 2.1.2.10
   H+ + Glycine + Lipoylprotein <-> CO2 + S-Aminomethyldihydrolipoylprotein  (mitochondrion)
   Genes: G_275__46__1 and G_1738__46__1 and G_2731__46__1 and G_2653__46__1
   Evidence: PMID 15355973

11. Glycine-Cleavage Complex (Lipoylprotein) Irreversible, Mitochondrial (GCCbim), EC 2.1.2.10
   5,6,7,8-Tetrahydrofolate + S-Aminomethyldihydrolipoylprotein -> Ammonium + 5,10-Methylenetetrahydrofolate + Dihydrolipolprotein  (mitochondrion)
   Genes: G_275__46__1 and G_1738__46__1 and G_2731__46__1 and G_2653__46__1
   Evidence: PMID 15355973

12. Glycine-Cleavage Complex (Lipoylprotein), Mitochondrial (GCCcm), EC 1.8.1.4
   NAD+ + Dihydrolipolprotein <-> H+ + NADH + Lipoylprotein  (mitochondrion)
   Genes: G_275__46__1 and G_1738__46__1 and G_2731__46__1 and G_2653__46__1
   Evidence: PMID 15355973

13. Glycine C-Acetyltransferase (GLYATm), EC 2.3.1.29
   Acetyl Coenzyme A + Glycine <-> CoA + L-2-Amino-3-Oxobutanoic Acid  (mitochondrion)
   Genes: G_23464__46__1
   Evidence: PMID 10712613

14. L-2-Amino-3-Oxobutanoate Decarboxylation, Mitochondrial (Spontaneous) (AOBUTDsm), EC 1.1.1.381
   H+ + L-2-Amino-3-Oxobutanoic Acid -> CO2 + Ammonioacetone  (mitochondrion)
   Evidence: PMID 12097150
   Note: Spontaneous reaction

15. Glycine N-Acyltransferase (RE2111M), EC 2.3.1.13
   3-Methylbut-2-Enoyl Coenzyme A + Glycine <-> H+ + CoA + 3-Methylcrotonoylglycine  (mitochondrion)
   Genes: G_10249__46__1
   Evidence: PMID 11406611, 657530

16. Glycine N-Acyltransferase (RE2427M), EC 2.3.1.13
   Isovaleryl Coenzyme A + Glycine <-> H+ + CoA + Isovalerylglycine  (mitochondrion)
   Genes: G_10249__46__1
   Evidence: PMID 3707752

17. Glycine N-Acyltransferase (RE2428M), EC 2.3.1.13
   2-Methylbutanoyl Coenzyme A + Glycine <-> H+ + CoA + 2-Methylbutyrylglycine  (mitochondrion)
   Genes: G_10249__46__1
   Evidence: PMID 3707752

18. Glycine N-Acyltransferase (RE2429M), EC 2.3.1.13
   Isobutyryl Coenzyme A + Glycine <-> H+ + CoA + Isobutyrylglycine  (mitochondrion)
   Genes: G_10249__46__1
   Evidence: PMID 3707752

19. Acetylation of Glycine (GLYACm)
   Acetyl Coenzyme A + Glycine -> H+ + CoA + Acetyl-Glycine  (mitochondrion)
   Evidence: PMID 24816252
   Note: metabolome data: actylglycine in blood. Similar activity as EC 2.3.1.1 - amino-acid N-acetyltransferase, localization in mitochondrial. One proton added to product side for mass and charge balancing.

20. Formation of Propionyl-Glycine (PPIOGLYc), EC 2.3.1.13
   Propanoyl Coenzyme A + Glycine <-> H+ + CoA + Propionyl-Glycine  (mitochondrion)
   Genes: G_10249__46__1
   Note: Few other gas chromatograms of urinary organic acids from patients with propionic acidaemia have been published. Duran et al (1978) showed a pattern from an atypical patient with apparently no methylcitrate excretion, but in a comparison of the profiles from eight patients confirmed the diagnostic importance of methylcitrate and 3-OH-propionate. they also observed the occurance of 3-OH-n-vlaeric, 3-oxo-n-valeric, and 2-methyl-3-OH-butyric acids and of tiglylglycine and prionylglycine in the urine of some patients Chalmers, R. A. and A. M. Lawson (1982). Organic Acids in Man: Analytical Chemist

21. Formation of Tiglylglycine (TIGGLYc), EC 2.3.1.13
   2-Methylcrotonoyl Coenzyme A + Glycine <-> H+ + CoA + Tiglyl Glycine  (mitochondrion)
   Genes: G_10249__46__1
   Note: Few other gas chromatograms of urinary organic acids from patients with propionic acidaemia have been published. Duran et al (1978) showed a pattern from an atypical patient with apparently no methylcitrate excretion, but in a comparison of the profiles from eight patients confirmed the diagnostic importance of methylcitrate and 3-OH-propionate. they also observed the occurance of 3-OH-n-vlaeric, 3-oxo-n-valeric, and 2-methyl-3-OH-butyric acids and of tiglylglycine and prionylglycine in the urine of some patients Chalmers, R. A. and A. M. Lawson (1982). Organic Acids in Man: Analytical Chemist

22. Phosphoglycerate Dehydrogenase (PGCD), EC 1.1.1.95
   NAD+ + 3-Phospho-D-Glycerate -> H+ + NADH + 3-Phosphonatooxypyruvate  (cytosol)
   Genes: G_26227__46__1
   Evidence: PMID 10713460

23. Phosphoserine Transaminase (PSERT), EC 2.6.1.52
   L-Glutamate + 3-Phosphonatooxypyruvate -> 2-Oxoglutarate + O-Phospho-L-Serine  (cytosol)
   Genes: G_29968__46__1 or G_29968__46__1
   Evidence: PMID 12633500

24. Phosphoserine Phosphatase (L-Serine) (PSP_L), EC 3.1.3.3
   H2O + O-Phospho-L-Serine -> Orthophosphate + L-Serine  (cytosol)
   Genes: G_8781__46__1 or G_5723__46__1
   Evidence: PMID 9188776, 9573387

25. L-Serine Hydro-Lyase (SERHL), EC 4.3.1.17
   L-Serine -> H2O + 2-Aminoacrylic Acid  (cytosol)
   Genes: G_10993__46__1
   Evidence: PMID 2674117

26. 2-Aminoacrylate Hydrolysis (2AMACHYD), EC 4.3.1.17
   H2O + 2-Aminoacrylic Acid -> Ammonium + Pyruvate  (cytosol)
   Genes: G_10993__46__1
   Evidence: PMID 500639
   Note: SAB see PMID 500639: this reaction is spontaneous

27. L-Serine:Pyruvate Aminotransferase (r0160), EC 2.6.1.51
   Pyruvate + L-Serine -> L-Alanine + 3-Hydroxypyruvate  (cytosol)
   Genes: G_189__46__1
   Evidence: PMID 10347152, 6469715

28. Glycine Hydroxymethyltransferase, Reversible (GHMT2r), EC 2.1.2.1
   L-Serine + 5,6,7,8-Tetrahydrofolate <-> H2O + Glycine + 5,10-Methylenetetrahydrofolate  (cytosol)
   Genes: G_6470__46__1 or G_6470__46__1
   Evidence: PMID 8505317, 8611185, 9038835

29. Glycine N-Methyltransferase (GNMT), EC 2.1.1.20
   S-Adenosyl-L-Methionine + Glycine -> H+ + S-Adenosyl-L-Homocysteine + Sarcosine  (cytosol)
   Genes: G_27232__46__1
   Evidence: PMID 10843803, 11810299

30. N, N-Dimethylglycine:Electron-Transfer Flavoprotein Oxidoreductase (Demethylating) (HMR_4700), EC 1.5.8.4
   H+ + NADPH + Formaldehyde + Sarcosine <-> H2O + NADP+ + N,N-Dimethylglycine  (cytosol)
   Genes: G_55066__46__1 or G_29958__46__1

31. Formation of Hexanoyl-Glycine (HEXGLYc), EC 2.3.1.13
   Glycine + Hexanoyl Coenzyme A (N-C6:0Coenzyme A) -> H+ + CoA + Hexanoyl-Glycine  (cytosol)
   Genes: G_10249__46__1
   Evidence: PMID 500826, 8283379, 22133302, 8725270
   Note: Adipic acid and hexanoylglycine, on the other hand, are both known to be formed from hexanoic acid, the former by c-oxidation (19) and the latter by conjugation with glycine (4) (Fig. 2). Thus, the three major abnormal metabolites in this patient appear to have been derived from butyric and hexanoic acids, indicating that the patient had a block in beta- oxidation of fatty acids at the stages of butyryl-CoA and hexanoyl-CoA.

32. Formation of Suberyl-Glycine (SUBGLYc), EC 2.3.1.13
   Glycine + Suberyl Coenzyme A -> H+ + CoA + Suberyl-Glycine  (cytosol)
   Genes: G_10249__46__1
   Evidence: PMID 2775902, 947635
   Note: We describe a gas chromatographic/mass spectrometric method for the accurate determination of n-hexanoylglycine, 3-phenylpropionylglycine and suberylglycine in urine for the diagnosis of hereditary medium-chain acyl-CoA dehydrogenase (MCAD) deficiency. These acylglycines had previously been detected in urine from patients with MCAD deficiency, but their diagnostic values were unknown because of a lack of appropriate analytical methods. n-Hexanoyl(1,2-13C)glycine, 3-phenylpropionyl(2-13C,15N)glycine and suberyl(2-13C,15N)glycine were synthesized and used as internal standards. Ammonia chemical 

33. Sarcosine Oxidase, Peroxisomal (SARCOXp), EC 1.5.3.1
   Oxygen + H2O + Sarcosine -> Hydrogen Peroxide + Glycine + Formaldehyde  (peroxisome)
   Genes: G_51268__46__1
   Evidence: PMID 10642506

34. Glycine Oxidase, Perixosomal (GLYOp), EC 1.4.3.19, 1.4.3.3
   Oxygen + H2O + Glycine -> Hydrogen Peroxide + Glyoxylate + Ammonium  (peroxisome)
   Evidence: PMID 9038835

35. Serine-Pyruvate Aminotransferase (Irreversible), Peroxisomal (SPTix), EC 2.6.1.44
   Pyruvate + L-Serine -> L-Alanine + 3-Hydroxypyruvate  (peroxisome)
   Genes: G_189__46__1
   Evidence: PMID 10960483, 9783918

36. Acetylation of Threonine (THRACm)
   Acetyl Coenzyme A + L-Threonine -> H+ + CoA + Acetyl-Threonine  (mitochondrion)
   Evidence: PMID 24816252
   Note: metabolome data: actyl-threonine in blood. Similar activity as EC 2.3.1.1 - amino-acid N-acetyltransferase, localization in mitochondrial. One proton added to product side for mass and charge balance.

37. Acetylation of Homoserine (ACHOMm)
   Acetyl Coenzyme A + L-Homoserine -> H+ + CoA + Acetylhomoserine  (mitochondrion)
   Evidence: PMID 24816252
   Note: metabolome data: actyl-threonine in blood. Similar activity as EC 2.3.1.1 - amino-acid N-acetyltransferase, localization in mitochondrial. One proton added to product side for mass and charge balance.

38. HMR_4696, EC 1.1.99.1
   NAD+ + Choline -> H+ + NADH + Betaine Aldehyde  (cytosol)
   Genes: G_55349__46__1

39. P-Cumic Alcohol:NAD+ Oxidoreductase (r0552), EC 1.2.1.8
   H2O + NAD+ + Betaine Aldehyde <-> 2 H+ + NADH + Glycine Betaine  (cytosol)
   Genes: G_501__46__1
   Evidence: PMID 10505788, 7646513

40. Betaine-Homocysteine S-Methyltransferase (BHMT), EC 2.1.1.5
   L-Homocysteine + Glycine Betaine -> N,N-Dimethylglycine + L-Methionine  (cytosol)
   Genes: G_23743__46__1 or G_635__46__1
   Evidence: PMID 9281325

41. P-Cumic Alcohol:NADP+ Oxidoreductase (r0553), EC 1.2.1.8
   H2O + NADP+ + Betaine Aldehyde <-> 2 H+ + NADPH + Glycine Betaine  (cytosol)
   Genes: G_501__46__1
   Evidence: PMID 10505788, 7646513

42. Glycolate:Oxygen 2-Oxidoreductase (HMR_7703), EC 1.1.3.15
   Oxygen + Glycolate -> Hydrogen Peroxide + Glyoxylate  (cytosol)
   Genes: G_54363__46__1 or G_51179__46__2

43. ATP:L-Homoserine O-Phosphotransferase (HMR_9718), EC 2.7.1.39
   ATP + L-Homoserine -> H+ + ADP + O-Phosphonato-L-Homoserine  (cytosol)

44. Threonine Synthase (THRS), EC 4.2.3.1
   H2O + O-Phosphonato-L-Homoserine -> Orthophosphate + L-Threonine  (cytosol)
   Genes: G_79896__46__1

45. L-Threonine Deaminase (THRD_L), EC 4.3.1.19
   L-Threonine -> Ammonium + 2-Oxobutanoate  (cytosol)
   Genes: G_10993__46__1 or G_113675__46__1
   Evidence: PMID 12361482
   Note: Previous EC number: 4.2.1.16. New EC number 4.3.1.19. Can't enter this

46. 2-Oxobutanoate Dehydrogenase, Cytosolic (OBDHc), EC 1.2.7.2
   NAD+ + 2-Oxobutanoate + CoA -> NADH + CO2 + Propanoyl Coenzyme A  (cytosol)
   Note: as shown in Lehninger (4th ed.) for threonine degradation MM

47. HMR_4284, EC 3.1.1.13
   L-Threonine -> Acetaldehyde + Glycine  (cytosol)